Microcystis_aeruginosa_PCC_9701_net_KBase_model (jackmeersman/ComputationalBiologyResearch): Carbon fixation in photosynthetic organisms
Organism: Microcystis aeruginosa PCC 9701
6 reactions and 9 genes.
The model file names no subsystems; reactions are grouped by the subsystem or pathway that their identifiers have in BiGG, VMH, KEGG or MetaCyc, so a group may be only a fragment of its pathway.

1. ATP:D-ribulose-5-phosphate 1-phosphotransferase (rxn01111_c0), EC 2.7.1.19
   ATP + D-Ribulose5-phosphate <-> ADP + H+ + D-Ribulose 1,5-bisphosphate  (cytosol_0)
   Genes: kb|g.27461.CDS.1126

2. 3 phospho D glycerate carboxy lyase dimerizing D ribulose 1 5 bisphosphate forming (rxn00018_c0), EC 4.1.1.39
   H2O + CO2 + D-Ribulose 1,5-bisphosphate <-> 2 H+ + 2 3-Phosphoglycerate  (cytosol_0)
   Genes: ((kb|g.27461.CDS.3080)) or ((kb|g.27461.CDS.3732))

3. Sedoheptulose 1,7-bisphosphate D-glyceraldehyde-3-phosphate-lyase (rxn01334_c0), EC 4.1.2.-, 4.1.2.13
   Sedoheptulose 1,7-bisphosphate <-> Glycerone-phosphate + D-Erythrose4-phosphate  (cytosol_0)
   Genes: kb|g.27461.CDS.956 or kb|g.27461.CDS.4431

4. D Fructose 6 phosphate D glyceraldehyde 3 phosphate glycolaldehyde transferase (rxn00785_c0), EC 2.2.1.1
   D-fructose-6-phosphate + Glyceraldehyde3-phosphate <-> D-Xylulose5-phosphate + D-Erythrose4-phosphate  (cytosol_0)
   Genes: kb|g.27461.CDS.4939 or kb|g.27461.CDS.997

5. Sedoheptulose 1,7-bisphosphate 1-phosphohydrolase (rxn01345_c0), EC 3.1.3.11, 3.1.3.37
   H2O + Sedoheptulose 1,7-bisphosphate -> Phosphate + Sedoheptulose7-phosphate  (cytosol_0)
   Genes: kb|g.27461.CDS.995

6. D fructose 6 phosphate D erythrose 4 phosphate lyase adding phosphate acetyl phosphate forming (rxn00548_c0), EC 4.1.2.22
   Phosphate + D-fructose-6-phosphate -> H2O + Acetylphosphate + D-Erythrose4-phosphate  (cytosol_0)
   Genes: kb|g.27461.CDS.2109